# Methane metabolism - Salinarchaeum sp. IM2453
KEGG pathway saim00680
Organism: Salinarchaeum sp. IM2453 (Prokaryotes > Archaea > Methanobacteriota > Salinarchaeum)
The steps and any description are KEGG's general ones. This genome's genes are matched to them by orthology.
Class: Metabolism > Energy metabolism

F420 biosynthesis, archaea (module M00378, complete in this genome)
1) 5-Amino-6-(1-D-ribitylamino)uracil => 5-Amino-5-(4-hydroxybenzyl)-6-(D-ribitylimino)-5,6-dihydrouracil. 5-Amino-6-(1-D-ribitylamino)uracil + L-Tyrosine + S-Adenosyl-L-methionine <=> 5-Amino-5-(4-hydroxybenzyl)-6-(D-ribitylimino)-5,6-dihydrouracil + Iminoglycine + L-Methionine + 5'-Deoxyadenosine (R12161, EC 2.5.1.147). Catalysed by 5-amino-6-(D-ribitylamino)uracil---L-tyrosine 4-hydroxyphenyl transferase: cofH (K0C01_04275).
2) 5-Amino-5-(4-hydroxybenzyl)-6-(D-ribitylimino)-5,6-dihydrouracil => 7,8-Didemethyl-8-hydroxy-5-deazariboflavin. 5-Amino-5-(4-hydroxybenzyl)-6-(D-ribitylimino)-5,6-dihydrouracil + S-Adenosyl-L-methionine <=> 7,8-Didemethyl-8-hydroxy-5-deazariboflavin + Ammonia + L-Methionine + 5'-Deoxyadenosine (R12162, EC 4.3.1.32). Catalysed by 7,8-didemethyl-8-hydroxy-5-deazariboflavin synthase: cofG (K0C01_04280).
3) New starting compound: (2S)-2-Phospholactate => (2S)-Lactyl-2-diphospho-5'-guanosine. (2S)-2-Phospholactate + GTP <=> (2S)-Lactyl-2-diphospho-5'-guanosine + Diphosphate (R09397, EC 2.7.7.68). Catalysed by 2-phospho-L-lactate/phosphoenolpyruvate guanylyltransferase: cofC (K0C01_04285).
4) (2S)-Lactyl-2-diphospho-5'-guanosine + 7,8-Didemethyl-8-hydroxy-5-deazariboflavin => Coenzyme F420-0. 7,8-Didemethyl-8-hydroxy-5-deazariboflavin + (2S)-Lactyl-2-diphospho-5'-guanosine <=> Coenzyme F420-0 + GMP (R09398, EC 2.7.8.28). Catalysed by LPPG:FO 2-phospho-L-lactate transferase: cofD (K0C01_03595).
5) Coenzyme F420-0 => Coenzyme F420-1. Coenzyme F420-0 + GTP + L-Glutamate <=> Coenzyme F420-1 + GDP + Orthophosphate (R09399, EC 6.3.2.31). Catalysed by coenzyme F420-0:L-glutamate ligase / coenzyme F420-1:gamma-L-glutamate ligase: K0C01_04825.
6) Coenzyme F420-1 => Coenzyme F420. Coenzyme F420-1 + GTP + L-Glutamate <=> Coenzyme F420 + GDP + Orthophosphate (R09400, EC 6.3.2.34). Catalysed by coenzyme F420-0:L-glutamate ligase / coenzyme F420-1:gamma-L-glutamate ligase: K0C01_04825.

Formaldehyde assimilation, serine pathway (module M00346, partly present)
1) Glycine => L-Serine. 5,10-Methylenetetrahydrofolate + Glycine + H2O <=> Tetrahydrofolate + L-Serine (R00945, EC 2.1.2.1). Catalysed by glycine hydroxymethyltransferase: K0C01_03255.
2) L-Serine => Hydroxypyruvate. L-Serine + Glyoxylate <=> Hydroxypyruvate + Glycine (R00588, EC 2.6.1.45). Catalysed by alanine-glyoxylate transaminase / serine-glyoxylate transaminase / serine-pyruvate transaminase: K0C01_04420.
3) Hydroxypyruvate => D-Glycerate. Reaction R01388. No gene is listed for this step.
4) D-Glycerate => 2-Phospho-D-glycerate. D-Glycerate + ATP <=> 2-Phospho-D-glycerate + ADP (R08572, EC 2.7.1.165). Catalysed by glycerate 2-kinase: K0C01_09470.
5) 2-Phospho-D-glycerate <=> Phosphoenolpyruvate. 2-Phospho-D-glycerate <=> Phosphoenolpyruvate + H2O (R00658, EC 4.2.1.11). Catalysed by enolase 1/2/3: eno (K0C01_08345).
6) Phosphoenolpyruvate => Oxaloacetate. Orthophosphate + Oxaloacetate <=> H2O + Phosphoenolpyruvate + CO2 (R00345, EC 4.1.1.31). Catalysed by phosphoenolpyruvate carboxylase: K0C01_00705, K0C01_06555.
7) Oxaloacetate => (S)-Malate. (S)-Malate + NAD+ <=> Oxaloacetate + NADH + H+ (R00342, EC 1.1.1.37). Catalysed by malate dehydrogenase: K0C01_04030.
8) (S)-Malate => L-Malyl-CoA. Reaction R01256. No gene is listed for this step.
9) L-Malyl-CoA => Glyoxylate. Reaction R00473. No gene is listed for this step.
10) Glyoxylate => Glycine. Reaction R00588 (K0C01_04420), as in step 2 of module M00346.

Serine biosynthesis, glycerate-3P => serine (module M00020, partly present)
1) 3-Phospho-D-glycerate => 3-Phosphonooxypyruvate. 3-Phospho-D-glycerate + NAD+ <=> 3-Phosphonooxypyruvate + NADH + H+ (R01513, EC 1.1.1.95). Catalysed by D-3-phosphoglycerate dehydrogenase / 2-oxoglutarate reductase: serA (K0C01_04490).
2) 3-Phosphonooxypyruvate => O-Phospho-L-serine. Reaction R04173. No gene is listed for this step.
3) O-Phospho-L-serine => L-Serine. O-Phospho-L-serine + H2O <=> L-Serine + Orthophosphate (R00582, EC 3.1.3.3). Catalysed by phosphoserine phosphatase: serB (K0C01_04735).

Further reactions
  5-Formyl-5,6,7,8-tetrahydromethanopterin <=> 5,10-Methenyltetrahydromethanopterin. 5,10-Methenyltetrahydromethanopterin + H2O <=> 5-Formyl-5,6,7,8-tetrahydromethanopterin + H+ (R03464, EC 3.5.4.27). Catalysed by methenyltetrahydromethanopterin cyclohydrolase: mch (K0C01_07840).
  5,10-Methylenetetrahydromethanopterin => 5-Methyl-5,6,7,8-tetrahydromethanopterin. 5,10-Methylenetetrahydromethanopterin + Reduced coenzyme F420 <=> 5-Methyl-5,6,7,8-tetrahydromethanopterin + Coenzyme F420 (R04464, EC 1.5.98.2). Catalysed by 5,10-methylenetetrahydromethanopterin reductase: K0C01_04820.
  Acetate <=> Acetyl-CoA. ATP + Acetate + CoA <=> AMP + Diphosphate + Acetyl-CoA (R00235, EC 6.2.1.1). Catalysed by acetyl-CoA synthetase: acs (K0C01_00515), acs (K0C01_00525), K0C01_08670, K0C01_10915, K0C01_10920, K0C01_10925, K0C01_11875, K0C01_12335.
  L-Tyrosine => Tyramine. L-Tyrosine <=> Tyramine + CO2 (R00736, EC 4.1.1.25). Catalysed by tyrosine decarboxylase / aspartate 1-decarboxylase: mfnA (K0C01_00870).
  (2R)-3-Sulfolactate => 3-Sulfopyruvate. (2R)-3-Sulfolactate + NAD+ <=> 3-Sulfopyruvate + NADH + H+ (R07136, EC 1.1.1.37). Catalysed by malate dehydrogenase: K0C01_04030.
  Glycerone phosphate <=> D-Fructose 1,6-bisphosphate. D-Fructose 1,6-bisphosphate <=> Glycerone phosphate + D-Glyceraldehyde 3-phosphate (R01068, EC 4.1.2.13). Catalysed by fructose-bisphosphate aldolase, class I: K0C01_09135; fructose-bisphosphate aldolase / 2-amino-3,7-dideoxy-D-threo-hept-6-ulosonate synthase: K0C01_01385.
  D-Fructose 1,6-bisphosphate => D-Fructose 6-phosphate. D-Fructose 1,6-bisphosphate + H2O <=> D-Fructose 6-phosphate + Orthophosphate (R00762, EC 3.1.3.11). Catalysed by fructose-1,6-bisphosphatase I: K0C01_09130.
  CO2 <=> CO. CO + H2O + 2 Oxidized ferredoxin <=> CO2 + 2 Reduced ferredoxin + 2 H+ (R07157, EC 1.2.7.4). Catalysed by anaerobic carbon-monoxide dehydrogenase catalytic subunit: cooS (K0C01_08745).
  L-Serine => 5,10-Methylenetetrahydromethanopterin. L-Serine + 5,6,7,8-Tetrahydromethanopterin <=> 5,10-Methylenetetrahydromethanopterin + Glycine + H2O (R09099, EC 2.1.2.1). Catalysed by glycine hydroxymethyltransferase: K0C01_03255.
  2-Phospho-D-glycerate <=> 3-Phospho-D-glycerate (R01518, EC 5.4.2.12). Catalysed by 2,3-bisphosphoglycerate-independent phosphoglycerate mutase: gpmI (K0C01_07225).
  Phosphoenolpyruvate => Enolpyruvoyl-2-diphospho-5'-guanosine. Phosphoenolpyruvate + GTP <=> Enolpyruvoyl-2-diphospho-5'-guanosine + Diphosphate (R12646, EC 2.7.7.105). Catalysed by 2-phospho-L-lactate/phosphoenolpyruvate guanylyltransferase: cofC.
  Enolpyruvoyl-2-diphospho-5'-guanosine + 7,8-Didemethyl-8-hydroxy-5-deazariboflavin => Dehydro coenzyme F420-0. Enolpyruvoyl-2-diphospho-5'-guanosine + 7,8-Didemethyl-8-hydroxy-5-deazariboflavin <=> GMP + Dehydro coenzyme F420-0 (R12648, EC 2.7.8.28). Catalysed by LPPG:FO 2-phospho-L-lactate transferase: cofD.
  Formate => CO2. Formate + NAD+ <=> H+ + CO2 + NADH (R00519, EC 1.17.1.9). Catalysed by formate dehydrogenase major subunit: fdhF (K0C01_00205), K0C01_05530, fdhF (K0C01_09565); formate dehydrogenase iron-sulfur subunit: K0C01_05535; formate dehydrogenase subunit gamma: K0C01_10495.
  Acetyl-CoA => Pyruvate. 2 Reduced ferredoxin + Acetyl-CoA + CO2 + 2 H+ <=> 2 Oxidized ferredoxin + Pyruvate + CoA (R01196, EC 1.2.7.1). Catalysed by pyruvate ferredoxin oxidoreductase alpha subunit: K0C01_09115; pyruvate ferredoxin oxidoreductase beta subunit: K0C01_09120.
  Pyruvate => Phosphoenolpyruvate. ATP + Pyruvate + H2O <=> AMP + Phosphoenolpyruvate + Orthophosphate (R00199, EC 2.7.9.2). Catalysed by pyruvate, water dikinase: ppsA (K0C01_00875), K0C01_09715.

Modules complete in this genome
  F420 biosynthesis, archaea (M00378)
